A KEGG organism pathway
Organism: Pediococcus pentosaceus SL4 (Prokaryotes > Bacteria > Bacilli > Pediococcus)
Derived from the reference map by orthology, which does not show that the pathway is active here.

Genes:
* T256_03530: aspartate racemase [K01779; EC 5.1.1.13]

Name of this pathway: Nonribosomal peptide structures - Pediococcus pentosaceus SL4
KEGG pathway ppen01054
Class: Metabolism > Metabolism of terpenoids and polyketides
